# Homologous recombination - Azoarcus sp. DN11
KEGG pathway azd03440
Organism: Azoarcus sp. DN11 (Prokaryotes > Bacteria > Betaproteobacteria > Azoarcus)
Projected from a reference pathway through KEGG orthologs, so not all of it need apply to this organism.
Class: Genetic Information Processing > Replication and repair

## Genes
  recJ (CDA09_12585): single-stranded-DNA-specific exonuclease RecJ [K07462; EC 3.1.-.-]
  CDA09_19370: single-stranded DNA-binding protein [K03111]
  CDA09_13945: hypothetical protein [K03111]
  CDA09_22160: single-stranded DNA-binding protein [K03111]
  CDA09_15205: DNA repair protein RecO [K03584]
  CDA09_04620: recombination protein RecR [K06187]
  recA (CDA09_20830): recombinase RecA [K03553]
  CDA09_02515: DNA polymerase I [K02335; EC 2.7.7.7]
  CDA09_02455: Holliday junction branch migration protein RuvA [K03550]
  CDA09_02450: Holliday junction branch migration DNA helicase RuvB [K03551; EC 5.6.2.4]
  CDA09_02320: crossover junction endodeoxyribonuclease RuvC [K01159; EC 3.1.21.10]
  CDA09_20435: ATP-dependent DNA helicase RecG [K03655; EC 5.6.2.4]
  recB (CDA09_00970): exodeoxyribonuclease V subunit beta [K03582; EC 3.1.11.5]
  recC (CDA09_00965): exodeoxyribonuclease V subunit gamma [K03583; EC 3.1.11.5]
  recD (CDA09_00975): exodeoxyribonuclease V subunit alpha [K03581; EC 3.1.11.5]
  CDA09_03780: DNA polymerase III subunit alpha [K02337; EC 2.7.7.7]
  CDA09_00015: DNA polymerase III subunit beta [K02338; EC 2.7.7.7]
  CDA09_04610: DNA polymerase III subunit gamma/tau [K02343; EC 2.7.7.7]
  CDA09_03730: DNA polymerase III subunit delta [K02340; EC 2.7.7.7]
  holB (CDA09_15420): DNA polymerase III subunit delta' [K02341; EC 2.7.7.7]
  CDA09_15835: DNA polymerase III subunit epsilon [K02342; EC 2.7.7.7]
  CDA09_11925: DNA polymerase III subunit epsilon [K02342; EC 2.7.7.7]
  CDA09_08950: DNA polymerase III subunit epsilon [K02342; EC 2.7.7.7]
  CDA09_01235: ethanolamine utilization protein [K02342; EC 2.7.7.7]
  CDA09_08150: DNA polymerase III subunit chi [K02339; EC 2.7.7.7]
  CDA09_22915: primosomal protein N' [K04066; EC 5.6.2.4]
  priB (CDA09_02820): primosomal replication protein N [K02686]
